One subsystem of AGORA 1.03 Pseudomonas oleovorans MOIL14HWK12, a genome-scale metabolic model of Pseudomonas oleovorans MOIL14HWK12: 45 reactions and 40 genes.

- (R)-2,3-Dihydroxy-3-methylpentanoate + NADP+ <=> (R)-3-Hydroxy-3-methyl-2-oxopentanoate + H+ + NADPH in the cytosol. (R)-2,3-Dihydroxy-3-methylpentanoate:NADP+ oxidoreductase, encoded by g.206609.CDS.1154 or g.206609.CDS.1154.
- (S)-2-Aceto-2-hydroxybutanoate <=> (R)-3-Hydroxy-3-methyl-2-oxopentanoate in the cytosol. (S)-2-Aceto-2-hydroxybutanoate isomerase, encoded by g.206609.CDS.1154 or g.206609.CDS.1154.
- (S)-3-Hydroxyisobutyryl-CoA + H2O => 3-hydroxy-2-methylpropanoate + CoA + H+ in the cytosol. 3-hydroxyisobutyryl-CoA hydrolase (EC 3.1.2.4), encoded by g.206609.CDS.4272 or g.206609.CDS.4272.
- 3-hydroxy-2-methylpropanoate + NAD+ => 2-methyl-3-oxopropanoate + H+ + NADH in the cytosol. 3 hydroxyisobutyrate dehydrogenase, encoded by (g.206609.CDS.3291 or g.206609.CDS.4581 or g.206609.CDS.187) or (g.206609.CDS.1689 or g.206609.CDS.2581 or g.206609.CDS.90 or g.206609.CDS.4146) or (g.206609.CDS.3291 or g.206609.CDS.4581 or g.206609.CDS.187).
- 2-methyl-3-oxopropanoate + CoA + NAD+ => CO2 + NADH + Propanoyl-CoA in the cytosol. methylmalonate-semialdehyde dehydrogenase (EC 1.2.1.27), encoded by g.206609.CDS.2151 or (g.206609.CDS.4181 or g.206609.CDS.299).
- (R)-2,3-Dihydroxy-3-methylbutanoate => 3-methyl-2-oxobutanoate + H2O in the cytosol. dihydroxy-acid dehydratase (2,3-dihydroxy-3-methylbutanoate) (EC 4.2.1.9), encoded by g.206609.CDS.3615.
- 3-methyl-2-oxobutanoate + H+ + Thiamine diphosphate => 2-Methyl-1-hydroxypropyl-TPP + CO2 in the cytosol. Branched-chain alpha-keto acid dehydrogenase, E1 component, beta subunit (EC 1.2.4.4), encoded by g.206609.CDS.4204 and g.206609.CDS.3942.
- 2-Methyl-1-hydroxypropyl-TPP + lipoamide <=> S-(2-Methylpropanoyl)-dihydrolipoamide + Thiamine diphosphate in the cytosol. LPAMMPT, encoded by g.206609.CDS.3942 and g.206609.CDS.4204.
- dihydrolipoamide + isobutyryl-CoA(4-) <=> S-(2-Methylpropanoyl)-dihydrolipoamide + CoA in the cytosol. 2-methylpropanoyl-coa[c]:enzyme N6-(dihydrolipoyl)lysine, encoded by g.206609.CDS.4593.
- 3-methyl-2-oxopentanoate + H+ + Thiamine diphosphate => 2-Methyl-1-hydroxybutyl-TPP + CO2 in the cytosol. 3 methyl 2 oxopentanoate decarboxylase, encoded by g.206609.CDS.3942 and g.206609.CDS.4204.
- 2-Methyl-1-hydroxybutyl-TPP + lipoamide <=> S-(2-Methylbutanoyl)-dihydrolipoamide + Thiamine diphosphate in the cytosol. LPAMMBT2, encoded by g.206609.CDS.3942 and g.206609.CDS.4204.
- 2-methylbutanoyl-CoA(4-) + dihydrolipoamide <=> S-(2-Methylbutanoyl)-dihydrolipoamide + CoA in the cytosol. (S)-2-methylbutanoyl-CoA:enzyme N6-(dihydrolipoyl)lysine S-(2-methylbutanoyl)transferase, encoded by g.206609.CDS.4593.
- dihydrolipoamide + Isovaleryl-CoA <=> S-(2-Methylbutanoyl)-dihydrolipoamide + CoA in the cytosol. 3-methylbutanoyl-CoA:enzyme N6-(dihydrolipoyl)lysine, encoded by g.206609.CDS.4593.
- 4-methyl-2-oxopentanoate + H+ + Thiamine diphosphate => 3-Methyl-1-hydroxybutyl-TPP + CO2 in the cytosol. 4-methyl-2-oxopentanoate decarboxylase, encoded by g.206609.CDS.3942 and g.206609.CDS.4204.
- 3-Methyl-1-hydroxybutyl-TPP + lipoamide <=> S-(3-Methylbutanoyl)-dihydrolipoamide + Thiamine diphosphate in the cytosol. LPAMMBT, encoded by g.206609.CDS.4204 and g.206609.CDS.3942.
- 2-Oxobutanoate + Hydroxy ethyl Thiamin diphosphate <=> (S)-2-Aceto-2-hydroxybutanoate + Thiamine diphosphate in the cytosol. (S)-2-Aceto-2-hydroxybutanoate pyruvate-lyase (carboxylating), encoded by g.206609.CDS.1274 and g.206609.CDS.1320.
- H+ + pyruvate + Thiamine diphosphate => CO2 + Hydroxy ethyl Thiamin diphosphate in the cytosol. pyruvatethiamin diphosphate acetaldehydetransferase, encoded by (g.206609.CDS.1320 and g.206609.CDS.1274) or g.206609.CDS.3863.
- (S)-2-Acetolactate + Thiamine diphosphate <=> Hydroxy ethyl Thiamin diphosphate + pyruvate in the cytosol. 2-Acetolactate pyruvate-lyase (carboxylating) (EC 2.2.1.6), encoded by g.206609.CDS.1274 and g.206609.CDS.1320.
- pyruvate + L-valine <=> 3-methyl-2-oxobutanoate + L-alanine in the cytosol. Valine-pyruvate aminotransferase, reversible (EC 2.6.1.66), encoded by g.206609.CDS.1509.
- 3-Carboxy-3-hydroxy-4-methylpentanoate + CoA + H+ <=> 3-methyl-2-oxobutanoate + Acetyl-CoA + H2O in the cytosol. 3-methyl-2-oxobutanoate synthase, encoded by g.206609.CDS.3859 or g.206609.CDS.165.
- 3-methyl-2-oxobutanoate + CoA + NAD+ => CO2 + isobutyryl-CoA(4-) + NADH in the cytosol. 2-oxoisovalerate dehydrogenase (acylating; 3-methyl-2-oxobutanoate) (EC 1.2.1.25), no gene assigned.
- 2 isobutyryl-CoA(4-) + O2 => 2 2-Methylprop-2-enoyl-CoA + 2 H2O in the cytosol. acyl-CoA dehydrogenase (Isobutiryl-CoA) (EC 1.3.99.2), encoded by g.206609.CDS.4491.
- FAD + isobutyryl-CoA(4-) <=> 2-Methylprop-2-enoyl-CoA + FADH2 in the cytosol. 2-Methylpropanoyl-coa[c]:(acceptor) 2,3-oxidoreductase, encoded by g.206609.CDS.1017.
- 2-Oxoglutarate + L-valine <=> 3-methyl-2-oxobutanoate + L-glutamate(1-) in the cytosol. Valine Transaminase (EC 2.6.1.42, 2.6.1.6), encoded by g.206609.CDS.2965.
- 2-Oxoglutarate + L-isoleucine <=> 3-methyl-2-oxopentanoate + L-glutamate(1-) in the cytosol. Isoleucine Transaminase (EC 2.6.1.42), encoded by g.206609.CDS.2965.
- 3-methyl-2-oxopentanoate + CoA + NAD+ => 2-methylbutanoyl-CoA(4-) + CO2 + NADH in the cytosol. 2-oxoisovalerate dehydrogenase (acylating; 3-methyl-2-oxopentanoate) (EC 1.2.1, 1.2.1.25), no gene assigned.
- 2-methylbutanoyl-CoA(4-) + FAD <=> 2-methylcrotonoyl-CoA(4-) + FADH2 in the cytosol. (S)-2-methylbutanoyl-coa[c]:acceptor 2,3-oxidoreductase, encoded by g.206609.CDS.1017.
- 2 2-methylbutanoyl-CoA(4-) + O2 => 2 2-methylcrotonoyl-CoA(4-) + 2 H2O in the cytosol. (S)-2-methylbutanoyl-CoA:oxygen 2,3-oxidoreductase (EC 1.3.99.2), encoded by g.206609.CDS.4491.
- 2-Oxoglutarate + L-leucine <=> 4-methyl-2-oxopentanoate + L-glutamate(1-) in the cytosol. Leucine Transaminase (EC 2.6.1.42, 2.6.1.6, 2.6.1.67), encoded by g.206609.CDS.2965.
- 4-methyl-2-oxopentanoate + CoA + NAD+ <=> CO2 + Isovaleryl-CoA + NADH in the cytosol. 2-oxoisovalerate dehydrogenase (acylating; 4-methyl-2-oxopentaoate) (EC 1.2.1, 1.2.1.25), no gene assigned.
- FAD + Isovaleryl-CoA <=> 3-methylbut-2-enoyl-CoA(4-) + FADH2 in the cytosol. 3-Methylbutanoyl-CoA:(acceptor) 2,3-oxidoreductase, encoded by g.206609.CDS.1143.
- 3-methylbut-2-enoyl-CoA(4-) + ATP + Bicarbonate <=> trans-3-methylglutaconyl-CoA(5-) + ADP + H+ + phosphate in the cytosol. Methylcrotonyl-CoA carboxylase, encoded by g.206609.CDS.1291 or (g.206609.CDS.1861 and unknown gene).
- Hydroxymethylglutaryl-CoA <=> trans-3-methylglutaconyl-CoA(5-) + H2O in the cytosol. (S)-3-Hydroxy-3-methylglutaryl-CoA hydro-lyase, encoded by g.206609.CDS.1771 or g.206609.CDS.1771.
- S-Acetyldihydrolipoamide + Thiamine diphosphate => Hydroxy ethyl Thiamin diphosphate + lipoamide in the cytosol. Lipoamide synthase, encoded by g.206609.CDS.3863.
- (R)-2,3-Dihydroxy-3-methylpentanoate => 3-methyl-2-oxopentanoate + H2O in the cytosol. Dihydroxy-acid dehydratase (2,3-dihydroxy-3-methylpentanoate) (EC 4.2.1.9), encoded by g.206609.CDS.3615.
- 3-Carboxy-2-hydroxy-4-methylpentanoate + NAD+ <=> 3-Carboxy-4-methyl-2-oxopentanoate + H+ + NADH in the cytosol. 3-isopropylmalate dehydrogenase (EC 1.1.1.85), encoded by g.206609.CDS.1110 or g.206609.CDS.1110.
- 3-Carboxy-4-methyl-2-oxopentanoate + H+ => 4-methyl-2-oxopentanoate + CO2 in the cytosol. 2-Oxo-4-methyl-3-carboxypentanoate decarboxylation (EC 1.1.1.85), encoded by g.206609.CDS.1110.
- 3-Carboxy-2-hydroxy-4-methylpentanoate <=> 2-Isopropylmaleate + H2O in the cytosol. 3-isopropylmalate dehydratase (EC 4.2.1.33), encoded by (g.206609.CDS.1829 or g.206609.CDS.570) or (g.206609.CDS.891 or g.206609.CDS.1828) or ((g.206609.CDS.1829 or g.206609.CDS.570) and (g.206609.CDS.891 or g.206609.CDS.1828)).
- 2-Isopropylmaleate + H2O <=> 3-Carboxy-3-hydroxy-4-methylpentanoate in the cytosol. 2-isopropylmalate hydratase (EC 4.2.1.33), encoded by (g.206609.CDS.570 or g.206609.CDS.1829) or (g.206609.CDS.891 or g.206609.CDS.1828) or ((g.206609.CDS.1829 or g.206609.CDS.570) and (g.206609.CDS.1828 or g.206609.CDS.891)).
- (R)-2,3-Dihydroxy-3-methylbutanoate + NADP+ <=> (S)-2-Acetolactate + H+ + NADPH in the cytosol. ketol-acid reductoisomerase (2,3-dihydroxy-3-methylbutanoate) (EC 1.1.1.383, 1.1.1.86), encoded by g.206609.CDS.1154 or g.206609.CDS.1154.
- (S)-2-Acetolactate <=> 2-Oxo-3-hydroxyisovalerate in the cytosol. (S)-2-Acetolactate isomerase, encoded by g.206609.CDS.1154.
- (R)-2,3-Dihydroxy-3-methylbutanoate + NADP+ <=> 2-Oxo-3-hydroxyisovalerate + H+ + NADPH in the cytosol. ketol-acid reductoisomerase (2,3-dihydroxy-3-methylbutanoate), encoded by g.206609.CDS.1154 or g.206609.CDS.1154.
- 2-methylacetoacetyl-CoA(4-) + CoA => Acetyl-CoA + Propanoyl-CoA in the cytosol. 2-Methylacetyl-CoA thiolase (EC 2.3.1.16, 2.3.1.9), encoded by g.206609.CDS.2903 or g.206609.CDS.4600 or g.206609.CDS.2793 or g.206609.CDS.430.
- CoA + 3-oxopropanoate + NAD+ => Acetyl-CoA + CO2 + NADH in the cytosol. methylmalonate-semialdehyde dehydrogenase (malonic semialdehyde) (EC 1.2.1, 1.2.1.18, 1.2.1.27), encoded by g.206609.CDS.2151 or (g.206609.CDS.4181 or g.206609.CDS.299).
- acetoacetate + Succinyl-CoA => Acetoacetyl-CoA + Succinate in the cytosol. 3-oxoacid CoA-transferase (Succinyl-CoA: acetoacetate) (EC 2.8.3.5), encoded by g.206609.CDS.2154 or g.206609.CDS.2034.

Genes: g.206609.CDS.1154, g.206609.CDS.4593, g.206609.CDS.1017, g.206609.CDS.4272, g.206609.CDS.4204, g.206609.CDS.3942, g.206609.CDS.3859, g.206609.CDS.165, g.206609.CDS.1274, g.206609.CDS.1320, g.206609.CDS.3863, g.206609.CDS.4491, g.206609.CDS.1143, g.206609.CDS.3615, g.206609.CDS.3291, g.206609.CDS.4581, g.206609.CDS.187, g.206609.CDS.1689, g.206609.CDS.2581, g.206609.CDS.90, g.206609.CDS.4146, g.206609.CDS.2965, g.206609.CDS.1110, g.206609.CDS.1829, g.206609.CDS.570, g.206609.CDS.891, g.206609.CDS.1828, g.206609.CDS.2903, g.206609.CDS.4600, g.206609.CDS.2793, g.206609.CDS.430, g.206609.CDS.1291, g.206609.CDS.1861, g.206609.CDS.1771, g.206609.CDS.2151, g.206609.CDS.4181, g.206609.CDS.299, g.206609.CDS.2154, g.206609.CDS.2034, g.206609.CDS.1509

Subsystem: Valine, leucine, and isoleucine metabolism